One subsystem of CL_bin_17_pep (JianfengLiu1/Biohydrogen_GEMs_iMeta), a genome-scale metabolic model of an organism or community that the file does not name: 24 reactions and 12 genes.
The model file names no subsystems; reactions are grouped by the subsystem or pathway that their identifiers have in BiGG, VMH, KEGG or MetaCyc, so a group may be only a fragment of its pathway.

1. Acyl-[acyl-carrier-protein] synthetase  (n-C16:1)
   Acyl carrier protein + ATP + Hexadecenoate (n-C16:1) => AMP + Cis-hexadec-9-enoyl-[acyl-carrier protein] (n-C16:1) + Diphosphate  (cytosol)
   MetaNetX MNXR95143

2. D-alanine-D-alanine ligase (reversible), EC 6.3.2.4
   2 D-Alanine + ATP <=> ADP + D-Alanyl-D-alanine + H+ + Phosphate  (cytosol)
   Rhea 11224, 11225; KEGG R01150; MetaNetX MNXR95678

3. UDP-N-acetylmuramoyl-L-alanyl-D-glutamyl-meso-2,6-diaminopimeloyl-D-alanyl-D-alanine synthetase, EC 6.3.2.10
   D-Alanyl-D-alanine + ATP + UDP-N-acetylmuramoyl-L-alanyl-D-gamma-glutamyl-meso-2,6-diaminopimelate => ADP + H+ + Phosphate + UDP-N-acetylmuramoyl-L-alanyl-D-glutamyl-meso-2,6-diaminopimeloyl-D-alanyl-D-alanine  (cytosol)
   Genes: CL_bin_17_GM000560
   MetaNetX MNXR105094

4. Phospho-N-acetylmuramoyl-pentapeptide-transferase (meso-2,6-diaminopimelate), EC 2.7.8.13
   Undecaprenyl phosphate + UDP-N-acetylmuramoyl-L-alanyl-D-glutamyl-meso-2,6-diaminopimeloyl-D-alanyl-D-alanine => Undecaprenyl-diphospho-N-acetylmuramoyl-L-alanyl-D-glutamyl-meso-2,6-diaminopimeloyl-D-alanyl-D-alanine + UMP  (cytosol)
   Genes: CL_bin_17_GM000561
   MetaNetX MNXR102373

5. UDP-N-acetylglucosamine-N-acetylmuramyl-(pentapeptide)pyrophosphoryl-undecaprenol N-acetylglucosamine transferase, EC 2.4.1.227
   UDP-N-acetyl-D-glucosamine + Undecaprenyl-diphospho-N-acetylmuramoyl-L-alanyl-D-glutamyl-meso-2,6-diaminopimeloyl-D-alanyl-D-alanine => H+ + Undecaprenyl-diphospho-N-acetylmuramoyl-(N-acetylglucosamine)-L-ala-D-glu-meso-2,6-diaminopimeloyl-D-ala-D-ala + UDP  (cytosol)
   Rhea 31227, 31228; KEGG R05032, R06174; MetaNetX MNXR139325

6. Fatty-acid-CoA ligase (dodecanoate transport via vectoral Co-A coupling)
   ATP [cytosol] + CoA [cytosol] + Dodecanoate (n-C12:0) [periplasm] + H+ [periplasm] => AMP [cytosol] + Dodecanoyl-CoA (n-C12:0CoA) [cytosol] + H+ [cytosol] + Diphosphate [cytosol]
   Genes: CL_bin_17_GM000547
   MetaNetX MNXR99144

7. Fatty-acid-CoA thioesterase (dodecanoate), EC 3.1.2.2
   Dodecanoyl-CoA (n-C12:0CoA) + H2O => CoA + Dodecanoate (n-C12:0) + H+  (cytosol)
   MetaNetX MNXR99128

8. Acyl-[acyl-carrier-protein] synthetase  (n-C12:0), EC 6.2.1.
   Acyl carrier protein + ATP + Dodecanoate (n-C12:0) => AMP + Dodecanoyl-ACP (n-C12:0ACP) + Diphosphate  (cytosol)
   MetaNetX MNXR95146

9. Fatty-acid-CoA ligase (tetradecanoate transport via vectoral Co-A coupling)
   ATP [cytosol] + CoA [cytosol] + H+ [periplasm] + Tetradecanoate (n-C14:0) [periplasm] => AMP [cytosol] + H+ [cytosol] + Diphosphate [cytosol] + Tetradecanoyl-CoA (n-C14:0CoA) [cytosol]
   Genes: CL_bin_17_GM000547
   MetaNetX MNXR99147

10. Fatty-acid-CoA ligase (tetradecenoate transport via vectoral Co-A coupling)
   ATP [cytosol] + CoA [cytosol] + H+ [periplasm] + Tetradecenoate (n-C14:1) [periplasm] => AMP [cytosol] + H+ [cytosol] + Diphosphate [cytosol] + Tetradecenoyl-CoA (n-C14:1CoA) [cytosol]
   Genes: CL_bin_17_GM000547
   MetaNetX MNXR99149

11. Fatty-acid-CoA ligase (hexadecanoate transport via vectoral Co-A coupling)
   ATP [cytosol] + CoA [cytosol] + H+ [periplasm] + Hexadecanoate (n-C16:0) [periplasm] => AMP [cytosol] + H+ [cytosol] + Palmitoyl-CoA (n-C16:0CoA) [cytosol] + Diphosphate [cytosol]
   Genes: CL_bin_17_GM000547
   Rhea 51716, 51717; MetaNetX MNXR99155

12. Fatty-acid-CoA thioesterase (hexadecanoate), EC 3.1.2.2, 3.1.2.22
   H2O + Palmitoyl-CoA (n-C16:0CoA) => CoA + H+ + Hexadecanoate (n-C16:0)  (cytosol)
   Rhea 16645, 16646; KEGG R01274; MetaNetX MNXR99131

13. Fatty-acid-CoA ligase (hexadecenoate transport via vectoral Co-A coupling)
   ATP [cytosol] + CoA [cytosol] + H+ [periplasm] + Hexadecenoate (n-C16:1) [periplasm] => AMP [cytosol] + H+ [cytosol] + Hexadecenoyl-CoA (n-C16:1CoA) [cytosol] + Diphosphate [cytosol]
   Genes: CL_bin_17_GM000547
   MetaNetX MNXR99158

14. Fatty-acid-CoA ligase (octadecenoate transport via vectoral Co-A coupling)
   ATP [cytosol] + CoA [cytosol] + H+ [periplasm] + Octadecenoate (n-C18:1) [periplasm] => AMP [cytosol] + H+ [cytosol] + Octadecenoyl-CoA (n-C18:1CoA) [cytosol] + Diphosphate [cytosol]
   Genes: CL_bin_17_GM000547
   MetaNetX MNXR99173

15. Glucosamine-1-phosphate N-acetyltransferase, EC 2.3.1.157, 2.3.1.4
   Acetyl-CoA + D-Glucosamine 1-phosphate => N-Acetyl-D-glucosamine 1-phosphate + CoA + H+  (cytosol)
   Genes: CL_bin_17_GM000940
   MetaNetX MNXR99841

16. UDP-N-acetylglucosamine diphosphorylase, EC 2.7.7.23
   N-Acetyl-D-glucosamine 1-phosphate + H+ + UTP => Diphosphate + UDP-N-acetyl-D-glucosamine  (cytosol)
   Genes: CL_bin_17_GM000940
   MetaNetX MNXR105033

17. Glutamate racemase, EC 5.1.1.3
   D-Glutamate <=> L-Glutamate  (cytosol)
   Genes: CL_bin_17_GM000249 or CL_bin_17_GM001151
   Rhea 12813, 12814; KEGG R00260; MetaNetX MNXR100288

18. Phosphoglucosamine mutase, EC 5.4.2.10
   D-Glucosamine 1-phosphate <=> D-Glucosamine 6-phosphate  (cytosol)
   Genes: CL_bin_17_GM000915
   Rhea 23424, 23425; KEGG R02060; MetaNetX MNXR102526

19. UDP-N-acetylenolpyruvoylglucosamine reductase, EC 1.3.1.98
   H+ + NADPH + UDP-N-acetyl-3-O-(1-carboxyvinyl)-D-glucosamine => NADP+ + UDP-N-acetylmuramate  (cytosol)
   Genes: CL_bin_17_GM000826
   Rhea 12248, 12249; KEGG R03192; MetaNetX MNXR141027

20. UDP-N-acetylmuramoyl-L-alanine synthetase, EC 6.3.2.8
   L-Alanine + ATP + UDP-N-acetylmuramate => ADP + H+ + Phosphate + UDP-N-acetylmuramoyl-L-alanine  (cytosol)
   Genes: CL_bin_17_GM000942
   Rhea 23372, 23373; KEGG R03193; MetaNetX MNXR141024

21. UDP-N-acetylmuramoyl-L-alanyl-D-glutamate synthetase, EC 6.3.2.9
   ATP + D-Glutamate + UDP-N-acetylmuramoyl-L-alanine => ADP + H+ + Phosphate + UDP-N-acetylmuramoyl-L-alanyl-D-glutamate  (cytosol)
   Genes: CL_bin_17_GM000562
   Rhea 16429, 16430; KEGG R02783; MetaNetX MNXR105038

22. UDP-N-acetylmuramoyl-L-alanyl-D-glutamyl-meso-2,6-diaminopimelate synthetase, EC 6.3.2.13
   Meso-2,6-Diaminoheptanedioate + ATP + UDP-N-acetylmuramoyl-L-alanyl-D-glutamate => ADP + H+ + Phosphate + UDP-N-acetylmuramoyl-L-alanyl-D-gamma-glutamyl-meso-2,6-diaminopimelate  (cytosol)
   Genes: CL_bin_17_GM000167
   MetaNetX MNXR105013

23. Undecaprenyl-diphosphatase
   H2O + Undecaprenyl diphosphate => H+ + Phosphate + Undecaprenyl phosphate  (cytosol)
   Genes: CL_bin_17_GM000519
   Rhea 17069, 17070; MetaNetX MNXR105042

Boundary reactions, extracellular space, leaves the system: Undecaprenyl phosphate.

Subsystem: Cell Envelope Biosynthesis